TBepi2754_SEED_model (joshamilton/Hamilton_acI_2017): Histidine metabolism
Organism: an organism or community that the file does not name
15 reactions and 19 genes.
The model file names no subsystems; reactions are grouped by the subsystem or pathway that their identifiers have in BiGG, VMH, KEGG or MetaCyc, so a group may be only a fragment of its pathway.

1. L-Histidinol-phosphate phosphohydrolase, EC 3.1.3.15
   H2O + L-histidinol-phosphate => L-Histidinol + H+ + Phosphate  (cytosol_0)
   Genes: TBepi2754_CDS_2037

2. L-Histidinol:NAD+ oxidoreductase, EC 1.1.1.23
   L-Histidinol + NAD <=> L-Histidinal + H+ + NADH  (cytosol_0)
   Genes: TBepi2754_CDS_1840

3. L-Histidinal:NAD+ oxidoreductase, EC 1.1.1.23
   L-Histidinal + H2O + NAD => 2 H+ + L-Histidine + NADH  (cytosol_0)
   Genes: TBepi2754_CDS_1840

4. L-Histidine ammonia-lyase, EC 4.3.1.3
   L-Histidine => NH3 + Urocanate  (cytosol_0)
   Genes: TBepi2754_CDS_2339

5. 4,5-Dihydro-4-oxo-5-imidazolepropanoate hydro-lyase, EC 4.2.1.49
   4-Imidazolone-5-propanoate <=> H2O + Urocanate  (cytosol_0)
   Genes: TBepi2754_CDS_2337

6. Imidazole acetaldehyde:NAD+ oxidoreductase, EC 1.2.1.3
   Imidazole acetaldehyde + H2O + NAD => 2 H+ + NADH + 4-Imidazoleacetate  (cytosol_0)
   Genes: TBepi2754_CDS_1951 or TBepi2754_CDS_1900 or TBepi2754_CDS_1952 or TBepi2754_CDS_2226

7. 4-imidazolone-5-propanoate amidohydrolase, EC 3.5.2.7
   H2O + 4-Imidazolone-5-propanoate => N-Formimino-L-glutamate  (cytosol_0)
   Genes: TBepi2754_CDS_2338

8. 5-Amino-2-oxopentanoate:2-oxoglutarate aminotransferase, EC 2.6.1.9
   L-histidinol-phosphate + 2-Oxoglutarate <=> imidazole acetol-phosphate + L-Glutamate  (cytosol_0)
   Genes: TBepi2754_CDS_1839 and unknown gene

9. N-Formimino-L-glutamate formiminohydrolase, EC 3.5.3.8
   Formamide + L-Glutamate => N-Formimino-L-glutamate + H2O  (cytosol_0)
   Genes: TBepi2754_CDS_2340

10. 1-(5-Phospho-D-ribosyl)-ATP:pyrophosphate phosphoribosyl-transferase, EC 2.4.2.17
   ATP + PRPP => PPi + Phosphoribosyl-ATP  (cytosol_0)
   Genes: TBepi2754_CDS_1490

11. Phosphoribosyl-ATP pyrophosphohydrolase, EC 3.6.1.31
   H2O + Phosphoribosyl-ATP => Phosphoribosyl-AMP + PPi  (cytosol_0)
   Genes: TBepi2754_CDS_1491 and TBepi2754_CDS_1654

12. 1-(5-phospho-D-ribosyl)-AMP 1,6-hydrolase, EC 3.5.4.19
   H2O + Phosphoribosyl-AMP <=> phosphoribosylformiminoaicar-phosphate  (cytosol_0)
   Genes: TBepi2754_CDS_1491 and TBepi2754_CDS_1654

13. N-(5'-Phospho-D-ribosylformimino)-5-amino-1-, EC 5.3.1.16
   phosphoribosylformiminoaicar-phosphate <=> phosphoribulosylformimino-AICAR-phosphate  (cytosol_0)
   Genes: TBepi2754_CDS_1836

14. Imidazole-glycerol-3-phosphate synthase, EC 2.4.2.-, 4.1.3.-, 4.3.2.10
   phosphoribulosylformimino-AICAR-phosphate + L-Glutamine => H+ + AICAR + L-Glutamate + D-erythro-imidazol-glycerol-phosphate  (cytosol_0)
   Genes: (TBepi2754_CDS_1653 or TBepi2754_CDS_1835) and TBepi2754_CDS_1837

15. D-erythro-1-(Imidazol-4-yl)glycerol 3-phosphate hydro-lyase, EC 4.2.1.19
   D-erythro-imidazol-glycerol-phosphate => imidazole acetol-phosphate + H2O  (cytosol_0)
   Genes: TBepi2754_CDS_1838

Genes: TBepi2754_CDS_2037, TBepi2754_CDS_1951, TBepi2754_CDS_1900, TBepi2754_CDS_1952, TBepi2754_CDS_2226, TBepi2754_CDS_1491, TBepi2754_CDS_1654, TBepi2754_CDS_1836, TBepi2754_CDS_2338, TBepi2754_CDS_1839, TBepi2754_CDS_1840, TBepi2754_CDS_1838, TBepi2754_CDS_2340, TBepi2754_CDS_2337, TBepi2754_CDS_2339, TBepi2754_CDS_1490, TBepi2754_CDS_1653, TBepi2754_CDS_1835, TBepi2754_CDS_1837